Cardiolipin Biosynthesis CL(22:6(4Z,7Z,10Z,13Z,16Z,19Z)/18:0/22:6(4Z,7Z,10Z,13Z,16Z,19Z)/18:0) (SMP0072594, PW073610)

Organism: Mus musculus
Category: Metabolic

Summary:
Cardiolipin (CL) is an important component of the inner mitochondrial membrane where it constitutes about 20% of the total lipid composition. It is essential for the optimal function of numerous enzymes that are involved in mitochondrial energy metabolism (Wikipedia). Cardiolipin biosynthesis occurs mainly in the mitochondria, but there also exists an alternative synthesis route for CDP-diacylglycerol that takes place in the endoplasmic reticulum. This second route may supplement this pathway. All membrane-localized enzymes are coloured dark green in the image. First, dihydroxyacetone phosphate (or glycerone phosphate) from glycolysis is used by the cytosolic enzyme glycerol-3-phosphate dehydrogenase [NAD(+)] to synthesize sn-glycerol 3-phosphate. Second, the mitochondrial outer membrane enzyme glycerol-3-phosphate acyltransferase esterifies an acyl-group to the sn-1 position of sn-glycerol 3-phosphate to form 1-acyl-sn-glycerol 3-phosphate (lysophosphatidic acid or LPA). Third, the enzyme 1-acyl-sn-glycerol-3-phosphate acyltransferase converts LPA into phosphatidic acid (PA or 1,2-diacyl-sn-glycerol 3-phosphate) by esterifying an acyl-group to the sn-2 position of the glycerol backbone. PA is then transferred to the inner mitochondrial membrane to continue cardiolipin synthesis. Fourth, magnesium-dependent phosphatidate cytidylyltransferase catalyzes the conversion of PA into CDP-diacylglycerol. Fifth, CDP-diacylglycerol--glycerol-3-phosphate 3-phosphatidyltransferase synthesizes phosphatidylglycerophosphate (PGP). Sixth, phosphatidylglycerophosphatase and protein-tyrosine phosphatase dephosphorylates PGP to form phosphatidylglycerol (PG). Last, cardiolipin synthase catalyzes the synthesis of cardiolipin by transferring a phosphatidyl group from a second CDP-diacylglycerol to PG. It requires a divalent metal cation cofactor.

Proteins:
Glycerol-3-phosphate acyltransferase 1, mitochondrial (Gpam, Q61586); Phosphatidylglycerophosphatase and protein-tyrosine phosphatase 1 (Ptpmt1, Q66GT5); CDP-diacylglycerol--glycerol-3-phosphate 3-phosphatidyltransferase, mitochondrial (Pgs1, Q8BHF7); Phosphatidate cytidylyltransferase 2 (Cds2, Q99L43); 1-acyl-sn-glycerol-3-phosphate acyltransferase epsilon (Agpat5, Q9D1E8); Cardiolipin synthase (CMP-forming) (Crls1, Q80ZM8); Glycerol-3-phosphate dehydrogenase [NAD(+)], cytoplasmic (Gpd1, P13707)

Metabolites:
CDP-DG(22:6(4Z,7Z,10Z,13Z,16Z,19Z)/18:0); CL(22:6(4Z,7Z,10Z,13Z,16Z,19Z)/18:0/22:6(4Z,7Z,10Z,13Z,16Z,19Z)/18:0); Coenzyme A; Cytidine monophosphate; Cytidine triphosphate; Dihydroxyacetone phosphate; Docosahexaenoyl-CoA; Glycerol 3-phosphate; Hydrogen Ion; LPA(22:6(4Z,7Z,10Z,13Z,16Z,19Z)/0:0); NAD; NADH; PA(22:6(4Z,7Z,10Z,13Z,16Z,19Z)/18:0); PG(22:6(4Z,7Z,10Z,13Z,16Z,19Z)/18:0); PGP(22:6(4Z,7Z,10Z,13Z,16Z,19Z)/18:0); Phosphate; Pyrophosphate; Stearoyl-CoA; Water

Reactions and transport:
1. NADH + Dihydroxyacetone phosphate + Hydrogen Ion => NAD + Glycerol 3-phosphate; enzyme: Glycerol-3-phosphate dehydrogenase [NAD(+)], cytoplasmic (Gpd1)
2. Docosahexaenoyl-CoA + Glycerol 3-phosphate => Coenzyme A + LPA(22:6(4Z,7Z,10Z,13Z,16Z,19Z)/0:0); enzyme: Glycerol-3-phosphate acyltransferase 1, mitochondrial (Gpam)
3. Stearoyl-CoA + LPA(22:6(4Z,7Z,10Z,13Z,16Z,19Z)/0:0) => Coenzyme A + PA(22:6(4Z,7Z,10Z,13Z,16Z,19Z)/18:0); enzyme: 1-acyl-sn-glycerol-3-phosphate acyltransferase epsilon (Agpat5)
4. Transport: PA(22:6(4Z,7Z,10Z,13Z,16Z,19Z)/18:0) [Mitochondrial Outer Membrane] => PA(22:6(4Z,7Z,10Z,13Z,16Z,19Z)/18:0) [Mitochondrial Inner Membrane]
5. Cytidine triphosphate + PA(22:6(4Z,7Z,10Z,13Z,16Z,19Z)/18:0) => Pyrophosphate + CDP-DG(22:6(4Z,7Z,10Z,13Z,16Z,19Z)/18:0); enzyme: Phosphatidate cytidylyltransferase 2 (Cds2); EC 2.7.7.41
6. Glycerol 3-phosphate + CDP-DG(22:6(4Z,7Z,10Z,13Z,16Z,19Z)/18:0) => Cytidine monophosphate + PGP(22:6(4Z,7Z,10Z,13Z,16Z,19Z)/18:0); enzyme: CDP-diacylglycerol--glycerol-3-phosphate 3-phosphatidyltransferase, mitochondrial (Pgs1); EC 2.7.8.5
7. Water + PGP(22:6(4Z,7Z,10Z,13Z,16Z,19Z)/18:0) => PG(22:6(4Z,7Z,10Z,13Z,16Z,19Z)/18:0) + Phosphate; enzyme: Phosphatidylglycerophosphatase and protein-tyrosine phosphatase 1 (Ptpmt1)
8. PG(22:6(4Z,7Z,10Z,13Z,16Z,19Z)/18:0) + CDP-DG(22:6(4Z,7Z,10Z,13Z,16Z,19Z)/18:0) => Cytidine monophosphate + CL(22:6(4Z,7Z,10Z,13Z,16Z,19Z)/18:0/22:6(4Z,7Z,10Z,13Z,16Z,19Z)/18:0); enzyme: Cardiolipin synthase (CMP-forming) (Crls1)

Linked pathways:
Glycolysis via Dihydroxyacetone phosphate